Lactobacillus paracasei subsp. paracasei Lpp189 (Tjmoutinho/Lactobacillus): Cysteine and methionine metabolism
Organism: Lacticaseibacillus paracasei subsp. paracasei Lpp189
10 reactions and 12 genes.
The model file names no subsystems; reactions are grouped by the subsystem or pathway that their identifiers have in BiGG, VMH, KEGG or MetaCyc, so a group may be only a fragment of its pathway.

1. Methylthioadenosine methylthioribohydrolase (rxn01021_c), EC 3.2.2.16, 3.2.2.9
   H2O + 5-Methylthioadenosine ⇌ Adenine + 5-Methylthio-D-ribose  (cytosol)
   Genes: 1256203_._3_._peg_._2622 and 1256203_._3_._peg_._2622

2. S-Adenosyl-L-homocysteine homocysteinylribohydrolase (rxn00143_c), EC 3.2.2.9
   H2O + S-Adenosyl-homocysteine ⇌ Adenine + S-Ribosylhomocysteine  (cytosol)
   Genes: 1256203_._3_._peg_._2622 and 1256203_._3_._peg_._2622

3. 3-Mercaptolactate:NAD+ oxidoreductase (rxn02228_c), EC 1.1.1.27
   NAD + 3-Mercaptolactate ⇌ NADH + H+ + Mercaptopyruvate  (cytosol)
   Genes: 1256203_._3_._peg_._1183 or 1256203_._3_._peg_._2265 or 1256203_._3_._peg_._432 or 1256203_._3_._peg_._690

4. S-Adenosyl-L-homocysteine hydrolase (rxn00141_c), EC 3.3.1.1
   H2O + S-Adenosyl-homocysteine ⇌ Homocysteine + Adenosine  (cytosol)
   Genes: 1256203_._3_._peg_._2435

5. 5-Methyltetrahydropteroyltri-L-glutamate:L-homocysteine S-methyltransferase (rxn03052_c), EC 2.1.1.14
   Homocysteine + 5-Methyltetrahydropteroyltri-L-glutamate ⇌ L-Methionine + Tetrahydropteroyltri-L-glutamate  (cytosol)
   Genes: 1256203_._3_._peg_._1582

6. ATP:L-methionine S-adenosyltransferase (rxn00126_c), EC 2.5.1.6
   H2O + ATP + L-Methionine → Phosphate + PPi + S-Adenosyl-L-methionine + H+  (cytosol)
   Genes: 1256203_._3_._peg_._2689

7. 5-Methyltetrahydrofolate:L-homocysteine S-methyltransferase (rxn00693_c), EC 2.1.1.13
   Homocysteine + 5-Methyltetrahydrofolate → L-Methionine + Tetrahydrofolate  (cytosol)

8. Succinyl-CoA:L-homoserine O-succinyltransferase (rxn01304_c), EC 2.3.1.46
   Succinyl-CoA + L-Homoserine → CoA + O-Succinyl-L-homoserine  (cytosol)
   Genes: 1256203_._3_._peg_._1715

9. O3-acetyl-L-serine:hydrogen-sulfide 2-amino-2-carboxyethyltransferase (rxn00649_c), EC 2.5.1.47, 2.5.1.65
   H2S + O-Acetyl-L-serine → Acetate + L-Cysteine  (cytosol)
   Genes: 1256203_._3_._peg_._1714

10. L-Cysteine hydrogen-sulfide-lyase (deaminating; pyruvate-forming) (rxn00566_c), EC 4.1.99.1, 4.4.1.1, 4.4.1.28
   H2O + L-Cysteine → NH3 + Pyruvate + H+ + H2S  (cytosol)
   Genes: 1256203_._3_._peg_._2868 or 1256203_._3_._peg_._956